Bacillus_subtilis_subsp._subtilis_str._168_SEED_model (yw595/SEED), a genome-scale metabolic model of Bacillus subtilis subsp. subtilis str. 168: subsystems with one or two reactions

1. ATP:acetate phosphotransferase, EC 2.7.2.15
   ATP + Acetate + H+ <=> ADP + Acetylphosphate  (cytosol)
   Genes: peg.2950
2. Ethanol:NAD+ oxidoreductase, EC 1.1.1.1
   NAD + Ethanol <=> NADH + H+ + Acetaldehyde  (cytosol)
   Genes: (peg.1032) or (peg.1847) or (peg.2704)
Subsystem: Fermentations: Mixed acid

1. ATP:D-xylulose 5-phosphotransferase, EC 2.7.1.17
   ATP + D-Lyxulose <=> ADP + D-Xylulose5-phosphate  (cytosol)
   Genes: peg.1765
2. D-Glucitol:NAD+ 2-oxidoreductase, EC 1.1.1.14
   NAD + Sorbitol <=> NADH + H+ + D-Fructose  (cytosol)
   Genes: peg.615
Subsystem: Ribitol, Xylitol, Arabitol, Mannitol and Sorbitol utilization

1. UDP-N-acetyl-D-glucosamine 2-epimerase, EC 5.1.3.14
   H2O + UDP-N-acetylglucosamine <=> UDP + N-Acetyl-D-mannosamine  (cytosol)
   Genes: peg.3572
Subsystem: CMP-N-acetylneuraminate Biosynthesis

1. dTTP:alpha-D-glucose-1-phosphate thymidylyltransferase, EC 2.7.7.33
   Glucose-1-phosphate + TTP <=> PPi + dTDPglucose  (cytosol)
   Genes: peg.3789
2. dTDPglucose 4,6-hydro-lyase, EC 4.2.1.46
   dTDPglucose => H2O + dTDP-4-oxo-6-deoxy-D-glucose  (cytosol)
   Genes: peg.3788
Subsystem: dTDP-rhamnose synthesis

1. Hexosaminidase, EC 3.2.1.52
   H2O + Chitobiose <=> 2 N-Acetyl-D-glucosamine  (cytosol)
   Genes: peg.166
2. N-Acetyl-D-glucosamine-6-phosphate amidohydrolase, EC 3.5.1.25
   H2O + N-Acetyl-D-glucosamine 6-phosphate <=> Acetate + D-Glucosamine phosphate  (cytosol)
   Genes: peg.3507
Subsystem: Chitin and N-acetylglucosamine utilization

1. (R,R)-Butane-2,3-diol:NAD+ oxidoreductase, EC 1.1.1.4
   NAD + BDOH <=> NADH + H+ + ACTN  (cytosol)
   Genes: peg.624
2. (S,S)-Butane-2,3-diol:NAD+ oxidoreductase, EC 1.1.1.76
   NAD + (S,S)-2,3-Butanediol <=> NADH + H+ + (S)-Acetoin  (cytosol)
   Genes: peg.624
Subsystem: Acetoin, butanediol metabolism

1. UDP-N-acetylmuramoyl-L-alanyl-D-glutamate:meso-2,6-, EC 6.3.2.13
   ATP + meso-2,6-Diaminopimelate + UDP-N-acetylmuramoyl-L-alanyl-D-glutamate => ADP + Phosphate + H+ + UDP-N-acetylmuramoyl-L-alanyl-D-gamma-glutamyl-meso-2-6-diaminopimelate  (cytosol)
   Genes: peg.1520
Subsystem: Methicillin resistance in Staphylococci

1. D-Xylose ketol-isomerase, EC 5.3.1.5
   Xylose <=> D-Lyxulose  (cytosol)
   Genes: peg.1764
Subsystem: Xylose utilization

1. D-Mannitol-1-phosphate:NAD+ 5-oxidoreductase, EC 1.1.1.17
   NAD + D-mannitol-1-phosphate <=> NADH + H+ + D-fructose-6-phosphate  (cytosol)
   Genes: peg.400
Subsystem: Mannitol Utilization

1. L-Lysine 2,3-aminomutase, EC 5.4.3.2
   L-Lysine <=> L-beta-Lysine  (cytosol)
   Genes: peg.1973
2. L-Lysine carboxy-lyase, EC 4.1.1.18
   L-Lysine + H+ => CO2 + Cadaverine  (cytosol)
   Genes: peg.1465
Subsystem: Lysine degradation

1. ATP:D-tagatose-6-phosphate 1-phosphotransferase, EC 2.7.1.144
   ATP + D-Tagatose 6-phosphate <=> ADP + D-Tagatose 1,6-biphosphate  (cytosol)
   Genes: peg.2922
Subsystem: D-Tagatose and Galactitol Utilization

1. ATP:D-fructose-1-phosphate 6-phosphotransferase, EC 2.7.1.56
   ATP + D-fructose-1-phosphate <=> ADP + D-fructose-1,6-bisphosphate  (cytosol)
   Genes: peg.1441
Subsystem: Fructose utilization

1. 3-Phospho-D-glycerate:NAD+ 2-oxidoreductase, EC 1.1.1.95
   NAD + 3-Phosphoglycerate <=> NADH + H+ + 3-Phosphonooxypyruvate  (cytosol)
   Genes: peg.2311
2. 3-Phosphoserine:2-oxoglutarate aminotransferase, EC 2.6.1.52
   2-Oxoglutarate + phosphoserine <=> L-Glutamate + 3-Phosphonooxypyruvate  (cytosol)
   Genes: peg.1002
Subsystem: Serine Biosynthesis

1. L-Arabinose ketol-isomerase, EC 5.3.1.4
   L-Arabinose <=> L-Ribulose  (cytosol)
   Genes: peg.2883
2. ATP:L-ribulose 5-phosphotransferase, EC 2.7.1.16
   ATP + L-Ribulose <=> ADP + L-ribulose-5-phosphate  (cytosol)
   Genes: peg.2882
Subsystem: L-Arabinose utilization

1. Acetate:CoA ligase (AMP-forming), EC 6.2.1.1
   ATP + CoA + Acetate + H+ <=> PPi + AMP + Acetyl-CoA  (cytosol)
   Genes: peg.2971
Subsystem: Protein Acetylation and Deacetylation in Bacteria

1. CTP:sn-glycerol-3-phosphate cytidylyltransferase, EC 2.7.7.39
   CTP + Glycerol-3-phosphate <=> PPi + CDPglycerol  (cytosol)
   Genes: peg.3581
2. Undecaprenyl-diphosphate phosphohydrolase, EC 3.6.1.27
   H2O + Bactoprenyl diphosphate => Phosphate + H+ + Undecaprenylphosphate  (cytosol)
   Genes: peg.3118
Subsystem: Teichoic and lipoteichoic acids biosynthesis

1. NADH:6,7-dihydropteridine oxidoreductase, EC 1.5.1.34
   NADH + H+ + Dihydrobiopterin <=> NAD + Tetrahydrobiopterin  (cytosol)
   Genes: (peg.1959) or (peg.548) or (peg.566) or (peg.783)
2. NADPH:6,7-dihydropteridine oxidoreductase, EC 1.5.1.34
   NADPH + H+ + Dihydrobiopterin <=> NADP + Tetrahydrobiopterin  (cytosol)
   Genes: (peg.1959) or (peg.548) or (peg.566) or (peg.783)
Subsystem: Pterin biosynthesis

1. myo-Inositol 1-phosphate phosphahydrolase, EC 3.1.3.25
   H2O + Inositol 1-phosphate => Phosphate + H+ + L-Inositol  (cytosol)
   Genes: peg.1469
Subsystem: Di-Inositol-Phosphate biosynthesis

1. glycine:lipoylprotein oxidoreductase (decarboxylating and, EC 1.4.4.2
   Glycine + H+ + Lipoylprotein => CO2 + S-Aminomethyldihydrolipoylprotein  (cytosol)
   Genes: peg.2459 and peg.2460
2. S-aminomethyldihydrolipoylprotein:(6S)-tetrahydrofolate, EC 2.1.2.10
   Tetrahydrofolate + S-Aminomethyldihydrolipoylprotein => NH3 + 5-10-Methylenetetrahydrofolate + Dihydrolipolprotein  (cytosol)
   Genes: peg.2461 and peg.3285
Subsystem: Glycine cleavage system

1. Superoxide:superoxide oxidoreductase, EC 1.15.1.1
   2 O2- => O2 + H2O2  (cytosol)
   Genes: (peg.1938) or (peg.1945) or (peg.2506)
2. hydrogen-peroxide:hydrogen-peroxide oxidoreductase, EC 1.11.1.21, 1.11.1.6
   2 H2O2 => 2 H2O + O2  (cytosol)
   Genes: (peg.3868) or (peg.3910) or (peg.881)
Subsystem: Protection from Reactive Oxygen Species

1. ATP:D-fructose-6-phosphate 1-phosphotransferase, EC 2.7.1.11
   ATP + D-fructose-6-phosphate <=> ADP + D-fructose-1,6-bisphosphate  (cytosol)
   Genes: peg.2922
Subsystem: Hexitol degradation

1. Sedoheptulose 1,7-bisphosphate D-glyceraldehyde-3-phosphate-lyase, EC 4.1.2.13
   Sedoheptulose 1,7-bisphosphate <=> Glycerone-phosphate + D-Erythrose4-phosphate  (cytosol)
   Genes: peg.3719
Subsystem: Calvin-Benson cycle

1. UDPglucose:NAD+ oxidoreductase, EC 1.1.1.22
   H2O + 2 NAD + UDP-glucose <=> 2 NADH + 3 H+ + UDPglucuronate  (cytosol)
   Genes: (peg.3089) or (peg.3564) or (peg.3630)
Subsystem: Lipid A-Ara4N pathway ( Polymyxin resistance )

1. 2-Acetolactate carboxy-lyase, EC 4.1.1.5
   H+ + ALCTT => CO2 + ACTN  (cytosol)
   Genes: peg.3607
Subsystem: Murein hydrolase regulation and cell death

1. L-Glutamate:tRNA(Glu) ligase (AMP-forming), EC 6.1.1.24
   ATP + L-Glutamate + H+ + tRNA-Glu => PPi + AMP + L-Glutamyl-tRNA-Glu  (cytosol)
   Genes: peg.92
Subsystem: Glu-tRNA(Gln) transamidation

1. p-Cumic alcohol:NADP+ oxidoreductase, EC 1.2.1.8
   H2O + NADP + Betaine aldehyde <=> NADPH + 2 H+ + BET  (cytosol)
   Genes: peg.3109
2. p-cumic alcohol:NAD+ oxidoreductase, EC 1.2.1.8
   H2O + NAD + Betaine aldehyde <=> NADH + 2 H+ + BET  (cytosol)
   Genes: peg.3109
Subsystem: Choline and Betaine Uptake and Betaine Biosynthesis

1. Chorismate pyruvatemutase, EC 5.4.99.5
   Chorismate => Prephenate  (cytosol)
   Genes: (peg.2273) or (peg.2978)
2. Prephenate:NAD+ oxidoreductase(decarboxylating), EC 1.3.1.43
   NAD + Prephenate => NADH + CO2 + p-hydroxyphenylpyruvate  (cytosol)
   Genes: peg.2265
Subsystem: Chorismate Synthesis

1. GTP 7,8-8,9-dihydrolase, EC 3.5.4.16
   H2O + GTP => Formate + H+ + 7,8-Dihydroneopterin 3'-triphosphate  (cytosol)
   Genes: (peg.2282) or (peg.335)
Subsystem: tRNA modification Archaea Henri

1. Glycerone-phosphate phospho-lyase, EC 4.2.3.3
   Glycerone-phosphate => Phosphate + H+ + 2-Oxopropanal  (cytosol)
   Genes: peg.2252
Subsystem: Methylglyoxal Metabolism

1. Isochorismate pyruvate-hydrolase, EC 3.3.2.1
   H2O + Isochorismate => Pyruvate + 2,3-Dihydroxy-2,3-dihydrobenzoate  (cytosol)
   Genes: (peg.3203) or (peg.507)
2. 2,3-dihydro-2,3-dihydroxybenzoate:NAD+ oxidoreductase, EC 1.3.1.28
   NAD + 2,3-Dihydroxy-2,3-dihydrobenzoate <=> NADH + H+ + 2,3-Dihydroxybenzoate  (cytosol)
   Genes: peg.3206
Subsystem: Siderophore enterobactin biosynthesis and ferric enterbactin transport

1. L-Alanine racemase, EC 5.1.1.1
   L-Alanine <=> D-Alanine  (cytosol)
   Genes: peg.464
2. L-Valine:2-oxoglutarate aminotransferase, EC 2.6.1.6
   2-Oxoglutarate + L-Valine <=> L-Glutamate + 3-Methyl-2-oxobutanoate  (cytosol)
   Genes: (peg.240) or (peg.3860)
Subsystem: Alanine biosynthesis

1. Succinyl-CoA:glycine C-succinyl-transferase(decarboxylating), EC 2.3.1.37
   Acetyl-CoA + Glycine <=> CoA + L-2-Amino-acetoacetate  (cytosol)
   Genes: peg.1703
2. L-Threonine:NAD+ oxidoreductase, EC 1.1.1.103
   NAD + L-Threonine <=> NADH + H+ + L-2-Amino-acetoacetate  (cytosol)
   Genes: peg.1702
Subsystem: Threonine degradation

1. ATP:D-ribose 5-phosphotransferase, EC 2.7.1.15
   ATP + D-Ribose <=> ADP + ribose-5-phosphate  (cytosol)
   Genes: peg.3599
2. D-Ribose-5-phosphate ketol-isomerase, EC 5.3.1.6
   ribose-5-phosphate <=> D-Ribulose5-phosphate  (cytosol)
   Genes: peg.3699
Subsystem: D-ribose utilization

1. dUTP nucleotidohydrolase, EC 3.6.1.23
   H2O + dUTP => PPi + dUMP  (cytosol)
   Genes: (peg.1770) or (peg.2006)
Subsystem: Nudix proteins (nucleoside triphosphate hydrolases)

1. 10-Formyltetrahydrofolate amidohydrolase, EC 3.5.1.10
   H2O + 10-Formyltetrahydrofolate => Formate + H+ + Tetrahydrofolate  (cytosol)
   Genes: peg.1313
2. 5-Formyltetrahydrofolate cyclo-ligase (ADP-forming), EC 6.3.3.2
   ATP + 5-Formyltetrahydrofolate => ADP + Phosphate + 5-10-Methenyltetrahydrofolate  (cytosol)
   Genes: peg.2493
Subsystem: One-carbon metabolism by tetrahydropterines

1. D-Mannose-6-phosphate ketol-isomerase, EC 5.3.1.8
   D-mannose-6-phosphate <=> D-fructose-6-phosphate  (cytosol)
   Genes: (peg.1203) or (peg.3586) or (peg.587)
2. D-Mannose 6-phosphate 1,6-phosphomutase, EC 5.4.2.8
   D-mannose-6-phosphate <=> D-Mannose1-phosphate  (cytosol)
   Genes: peg.931
Subsystem: Mannose Metabolism

1. ATP:acetate phosphotransferase, EC 2.7.2.1
   ATP + H+ + Propionate <=> ADP + Propionyl phosphate  (cytosol)
   Genes: peg.2950
Subsystem: Threonine anaerobic catabolism gene cluster

1. UDPglucose 4-epimerase, EC 5.1.3.2
   UDP-glucose <=> UDP-galactose  (cytosol)
   Genes: peg.3891
Subsystem: N-linked Glycosylation in Bacteria

1. alpha-D-Glucoside glucohydrolase, EC 3.2.1.22
   H2O + Melibiose <=> D-Glucose + Galactose  (cytosol)
   Genes: peg.3033
Subsystem: Fructooligosaccharides(FOS) and Raffinose Utilization

1. Prephenate hydro-lyase (decarboxylating), EC 4.2.1.91
   H+ + Prephenate => H2O + CO2 + Phenylpyruvate  (cytosol)
   Genes: peg.2793
Subsystem: Phenylalanine synthesis

1. ATP:D-Gluconate 6-phosphotransferase, EC 2.7.1.12
   ATP + GLCN <=> ADP + 6-Phospho-D-gluconate  (cytosol)
   Genes: peg.4012
Subsystem: D-gluconate and ketogluconates metabolism

1. (S)-Lactate:NAD+ oxidoreductase, EC 1.1.1.27
   NAD + L-Lactate <=> NADH + Pyruvate + H+  (cytosol)
   Genes: peg.306
Subsystem: Fermentations: Lactate

1. L-Serine:pyruvate aminotransferase, EC 2.6.1.51
   Pyruvate + L-Serine <=> L-Alanine + Hydroxypyruvate  (cytosol)
   Genes: peg.3258
2. 5,10-Methenyltetrahydrofolate 5-hydrolase(decyclizing), EC 6.3.4.3
   H2O + 5-10-Methenyltetrahydrofolate <=> H+ + 10-Formyltetrahydrofolate  (cytosol)
   Genes: peg.2435
Subsystem: Serine-glyoxylate cycle

1. rxn03397, EC 2.1.1.-
   S-Adenosyl-L-methionine + 2-Octaprenyl-6-methoxy-1,4-benzoquinone => S-Adenosyl-homocysteine + H+ + 2-Octaprenyl-3-methyl-6-methoxy-1,4-benzoquinone  (cytosol)
   Genes: peg.2279
Subsystem: Ubiquinone Biosynthesis

1. L-ribulose-5-phosphate 4-epimerase, EC 5.1.3.4
   L-ribulose-5-phosphate <=> D-Xylulose5-phosphate  (cytosol)
   Genes: peg.2881
Subsystem: L-ascorbate utilization (and related gene clusters)

1. alpha,alpha-Trehalose-6-phosphate phosphoglucohydrolase, EC 3.2.1.93
   H2O + Trehalose 6-phosphate <=> D-Glucose + D-glucose-6-phosphate  (cytosol)
   Genes: peg.781
Subsystem: Trehalose Uptake and Utilization

1. acetyl-CoA:phosphate acetyltransferase, EC 2.3.1.8
   Phosphate + H+ + Propionyl-CoA <=> CoA + Propionyl phosphate  (cytosol)
   Genes: peg.3772
Subsystem: Propanediol utilization

1. Uracil hydro-lyase (adding D-ribose 5-phosphate), EC 4.2.1.70
   Uracil + ribose-5-phosphate <=> H2O + Pseudouridine 5'-phosphate  (cytosol)
   Genes: (peg.148 and peg.1669) or (peg.1548 and peg.2320 and peg.3006 and peg.3007)
Subsystem: tRNA processing

1. 4-Hydroxy-2-oxoglutarate glyoxylate-lyase, EC 4.1.3.16
   4-Hydroxy-2-oxoglutarate <=> Pyruvate + Glyoxalate  (cytosol)
   Genes: peg.2215
Subsystem: Glyoxylate bypass

1. Ferrocytochrome-c:oxygen oxidoreductase, EC 1.9.3.1
   O2 + 4 H+ + 4 Cytochrome c2+ <=> 2 H2O + 4 Cytochrome c3+  (cytosol)
   Genes: peg.1491 and peg.1492 and peg.1493 and peg.1494
Subsystem: Terminal cytochrome C oxidases

1. Urea amidohydrolase, EC 3.5.1.5
   H2O + 2 H+ + Urea => CO2 + 2 NH3  (cytosol)
   Genes: peg.3671 and peg.3672 and peg.3673
Subsystem: Transport of Nickel and Cobalt